KBase model GCF_000024345.1: Fatty acid biosynthesis
Organism: Kribbella flavida DSM 17836
37 reactions and 57 genes.
The model file names no subsystems; reactions are grouped by the subsystem or pathway that their identifiers have in BiGG, VMH, KEGG or MetaCyc, so a group may be only a fragment of its pathway.

1. Butyryl-[acyl-carrier protein]:malonyl-CoA C-acyltransferase(decarboxylating, oxoacyl- and enoyl-reducing and thioester-hydrolysing) (rxn05353_c0), EC 1.3.1.10
   NADPH + 2 H+ + But-2-enoyl-[acyl-carrier protein] → NADP + Butyryl-ACP  (cytosol)
   Genes: KFLA_RS28135 and KFLA_RS26040
   KEGG R04430

2. butyryl-[acyl-carrier protein]:malonyl-[acyl-carrier-protein] C-acyltransferase (decarboxylating) (rxn05346_c0), EC 2.3.1.179, 2.3.1.180, 2.3.1.41
   Butyryl-ACP + Malonyl-acyl-carrierprotein- → CO2 + 3-Oxohexanoyl-[acp] + ACP  (cytosol)
   Genes: KFLA_RS30125 and KFLA_RS30110 and KFLA_RS12695 and KFLA_RS12685 and KFLA_RS31915
   KEGG R04952

3. (3R)-3-Hydroxyhexanoyl-[acyl-carrier-protein]:NADP+ oxidoreductase (rxn05337_c0), EC 1.1.1.100, 2.3.1.85, 2.3.1.86
   NADP + D-3-Hydroxyhexanoyl-[acp] ⇌ NADPH + 3-Oxohexanoyl-[acp]  (cytosol)
   Genes: KFLA_RS31515 and KFLA_RS22480 and KFLA_RS09820 and KFLA_RS12565 and KFLA_RS17655 and KFLA_RS16525 and KFLA_RS10955 and KFLA_RS13615 and KFLA_RS18475 and KFLA_RS22975 and KFLA_RS32720 and KFLA_RS15755 and KFLA_RS27745 and KFLA_RS34150 and KFLA_RS17335 and KFLA_RS01465 and KFLA_RS34395 and KFLA_RS13975 and KFLA_RS33875 and KFLA_RS09815 and KFLA_RS29060 and KFLA_RS05325 and KFLA_RS08905 and KFLA_RS01145 and KFLA_RS27480 and KFLA_RS02150 and KFLA_RS11010 and KFLA_RS12010 and KFLA_RS16865 and KFLA_RS03405 and KFLA_RS10135 and KFLA_RS20335
   KEGG R04953

4. [Acyl-carrier-protein] acetyltransferase (rxn05458_c0)
   CoA + H+ + hexadecanoyl-acp ⇌ Palmitoyl-CoA + ACP  (cytosol)
   Genes: KFLA_RS35525 and KFLA_RS12700

5. Malonyl-CoA:[acyl-carrier-protein] S-malonyltransferase (rxn05465_c0), EC 2.3.1.39, 2.3.1.85, 2.3.1.86
   H+ + Malonyl-CoA + ACP ⇌ CoA + Malonyl-acyl-carrierprotein-  (cytosol)
   Genes: KFLA_RS12700 and KFLA_RS35525
   KEGG R01626

6. hexanoyl-[acyl-carrier protein]:malonyl-[acyl-carrier-protein] C-acyltransferase (decarboxylating) (rxn05350_c0), EC 2.3.1.179, 2.3.1.180, 2.3.1.41
   H+ + Hexanoyl-ACP + Malonyl-acyl-carrierprotein- → CO2 + 3-oxooctanoyl-acp + ACP  (cytosol)
   Genes: KFLA_RS30125 and KFLA_RS30110 and KFLA_RS12695 and KFLA_RS12685 and KFLA_RS31915
   KEGG R04957

7. (3R)-3-Hydroxyoctanoyl-[acyl-carrier-protein]:NADP+ oxidoreductase (rxn05341_c0), EC 1.1.1.100, 2.3.1.85, 2.3.1.86
   NADP + (R)-3-Hydroxyoctanoyl-[acyl-carrier protein] ⇌ NADPH + H+ + 3-oxooctanoyl-acp  (cytosol)
   Genes: KFLA_RS31515 and KFLA_RS22480 and KFLA_RS09820 and KFLA_RS12565 and KFLA_RS17655 and KFLA_RS16525 and KFLA_RS10955 and KFLA_RS13615 and KFLA_RS18475 and KFLA_RS22975 and KFLA_RS32720 and KFLA_RS15755 and KFLA_RS27745 and KFLA_RS34150 and KFLA_RS17335 and KFLA_RS01465 and KFLA_RS34395 and KFLA_RS13975 and KFLA_RS33875 and KFLA_RS09815 and KFLA_RS29060 and KFLA_RS05325 and KFLA_RS08905 and KFLA_RS01145 and KFLA_RS27480 and KFLA_RS02150 and KFLA_RS11010 and KFLA_RS12010 and KFLA_RS16865 and KFLA_RS03405 and KFLA_RS10135 and KFLA_RS20335
   KEGG R04536

8. acetyl-CoA:[acyl-carrier-protein] S-acetyltransferase (rxn05349_c0), EC 2.3.1.179, 2.3.1.180, 2.3.1.38
   Acetyl-CoA + ACP ⇌ CoA + Acetyl-ACP  (cytosol)
   Genes: KFLA_RS30125 and KFLA_RS30110 and KFLA_RS12695 and KFLA_RS12685 and KFLA_RS31915
   KEGG R01624

9. Acyl-[acyl-carrier-protein]:malonyl-[acyl-carrier-protein] C-acyltransferase (decarboxylating) (rxn05347_c0), EC 2.3.1.179, 2.3.1.180, 2.3.1.41
   Malonyl-acyl-carrierprotein- + Acetyl-ACP → CO2 + Acetoacetyl-ACP + ACP  (cytosol)
   Genes: KFLA_RS30125 and KFLA_RS30110 and KFLA_RS12695 and KFLA_RS12685 and KFLA_RS31915
   KEGG R04355

10. (3R)-3-Hydroxybutanoyl-[acyl-carrier protein]:NADP+ oxidoreductase (rxn05339_c0), EC 1.1.1.100, 2.3.1.85, 2.3.1.86
   NADP + (R)-3-Hydroxybutanoyl-[acyl-carrier protein] ⇌ NADPH + Acetoacetyl-ACP  (cytosol)
   Genes: KFLA_RS31515 and KFLA_RS22480 and KFLA_RS09820 and KFLA_RS17655 and KFLA_RS12565 and KFLA_RS16525 and KFLA_RS10955 and KFLA_RS13615 and KFLA_RS18475 and KFLA_RS22975 and KFLA_RS32720 and KFLA_RS15755 and KFLA_RS27745 and KFLA_RS34150 and KFLA_RS17335 and KFLA_RS34395 and KFLA_RS01465 and KFLA_RS13975 and KFLA_RS33875 and KFLA_RS29060 and KFLA_RS09815 and KFLA_RS05325 and KFLA_RS08905 and KFLA_RS01145 and KFLA_RS27480 and KFLA_RS02150 and KFLA_RS11010 and KFLA_RS12010 and KFLA_RS16865 and KFLA_RS03405 and KFLA_RS10135 and KFLA_RS20335
   KEGG R04533

11. fatty-acyl-ACP synthase (n-C14:0ACP), mitochondrial (rxn09436_c0)
   H2O + 2 NADP + CO2 + Myristoyl-ACP + ACP → 2 NADPH + 2 H+ + Dodecanoyl-ACP + Malonyl-acyl-carrierprotein-  (cytosol)

12. dodecanoyl-[acyl-carrier-protein]:malonyl-[acyl-carrier-protein] C-acyltransferase (decarboxylating) (rxn05345_c0), EC 2.3.1.179, 2.3.1.180, 2.3.1.41
   Dodecanoyl-ACP + Malonyl-acyl-carrierprotein- → CO2 + 3-oxotetradecanoyl-acp + ACP  (cytosol)
   Genes: KFLA_RS30125 and KFLA_RS30110 and KFLA_RS12695 and KFLA_RS12685 and KFLA_RS31915
   KEGG R04726

13. (3R)-3-Hydroxytetradecanoyl-[acyl-carrier-protein]:NADP+ oxidoreductase (rxn05342_c0), EC 1.1.1.100, 2.3.1.85, 2.3.1.86
   NADP + HMA ⇌ NADPH + 3-oxotetradecanoyl-acp  (cytosol)
   Genes: KFLA_RS31515 and KFLA_RS22480 and KFLA_RS09820 and KFLA_RS12565 and KFLA_RS17655 and KFLA_RS16525 and KFLA_RS10955 and KFLA_RS13615 and KFLA_RS18475 and KFLA_RS22975 and KFLA_RS32720 and KFLA_RS15755 and KFLA_RS27745 and KFLA_RS34150 and KFLA_RS17335 and KFLA_RS01465 and KFLA_RS34395 and KFLA_RS13975 and KFLA_RS33875 and KFLA_RS09815 and KFLA_RS29060 and KFLA_RS05325 and KFLA_RS08905 and KFLA_RS01145 and KFLA_RS27480 and KFLA_RS02150 and KFLA_RS11010 and KFLA_RS12010 and KFLA_RS16865 and KFLA_RS03405 and KFLA_RS10135 and KFLA_RS20335
   KEGG R04566

14. Decanoyl-[acyl-carrier protein]:malonyl-[acyl-carrier-protein] C-acyltransferase (decarboxylating) (rxn05348_c0), EC 2.3.1.179, 2.3.1.180, 2.3.1.41
   Decanoyl-ACP + Malonyl-acyl-carrierprotein- → CO2 + 3-oxododecanoyl-acp + ACP  (cytosol)
   Genes: KFLA_RS30125 and KFLA_RS30110 and KFLA_RS12695 and KFLA_RS12685 and KFLA_RS31915
   KEGG R04963

15. (3R)-3-Hydroxydodecanoyl-[acyl-carrier-protein]:NADP+ oxidoreductase (rxn05340_c0), EC 1.1.1.100, 2.3.1.85, 2.3.1.86
   NADP + D-3-Hydroxydodecanoyl-[acp] ⇌ NADPH + 3-oxododecanoyl-acp  (cytosol)
   Genes: KFLA_RS31515 and KFLA_RS22480 and KFLA_RS09820 and KFLA_RS12565 and KFLA_RS17655 and KFLA_RS16525 and KFLA_RS10955 and KFLA_RS13615 and KFLA_RS18475 and KFLA_RS22975 and KFLA_RS32720 and KFLA_RS15755 and KFLA_RS27745 and KFLA_RS34150 and KFLA_RS17335 and KFLA_RS01465 and KFLA_RS34395 and KFLA_RS13975 and KFLA_RS33875 and KFLA_RS09815 and KFLA_RS29060 and KFLA_RS05325 and KFLA_RS08905 and KFLA_RS01145 and KFLA_RS27480 and KFLA_RS02150 and KFLA_RS11010 and KFLA_RS12010 and KFLA_RS16865 and KFLA_RS03405 and KFLA_RS10135 and KFLA_RS20335
   KEGG R04964

16. Tetradecanoyl-[acyl-carrier protein]:malonyl-[acyl-carrier-protein] C-acyltransferase (decarboxylating) (rxn05344_c0), EC 2.3.1.179, 2.3.1.180, 2.3.1.41
   Myristoyl-ACP + Malonyl-acyl-carrierprotein- → CO2 + 3-oxohexadecanoyl-acp + ACP  (cytosol)
   Genes: KFLA_RS30125 and KFLA_RS30110 and KFLA_RS12695 and KFLA_RS12685 and KFLA_RS31915
   KEGG R04968

17. (3R)-3-Hydroxypalmitoyl-[acyl-carrier-protein]:NADP+ oxidoreductase (rxn05336_c0), EC 1.1.1.100, 2.3.1.85, 2.3.1.86
   NADP + R-3-hydroxypalmitoyl-acyl-carrierprotein- ⇌ NADPH + 3-oxohexadecanoyl-acp  (cytosol)
   Genes: KFLA_RS31515 and KFLA_RS22480 and KFLA_RS09820 and KFLA_RS12565 and KFLA_RS17655 and KFLA_RS16525 and KFLA_RS10955 and KFLA_RS13615 and KFLA_RS18475 and KFLA_RS22975 and KFLA_RS32720 and KFLA_RS15755 and KFLA_RS27745 and KFLA_RS34150 and KFLA_RS34395 and KFLA_RS17335 and KFLA_RS01465 and KFLA_RS13975 and KFLA_RS33875 and KFLA_RS09815 and KFLA_RS29060 and KFLA_RS05325 and KFLA_RS08905 and KFLA_RS01145 and KFLA_RS27480 and KFLA_RS02150 and KFLA_RS11010 and KFLA_RS12010 and KFLA_RS16865 and KFLA_RS03405 and KFLA_RS10135 and KFLA_RS20335
   KEGG R04543

18. Octanoyl-[acyl-carrier protein]:malonyl-[acyl-carrier-protein] C-acyltransferase (decarboxylating) (rxn05343_c0), EC 2.3.1.179, 2.3.1.180, 2.3.1.41
   Octanoyl-ACP + Malonyl-acyl-carrierprotein- → CO2 + 3-oxodecanoyl-acp + ACP  (cytosol)
   Genes: KFLA_RS30125 and KFLA_RS30110 and KFLA_RS12695 and KFLA_RS12685 and KFLA_RS31915
   KEGG R04960

19. (3R)-3-Hydroxydecanoyl-[acyl-carrier-protein]:NADP+ oxidoreductase (rxn05338_c0), EC 1.1.1.100, 2.3.1.85, 2.3.1.86
   NADP + (R)-3-Hydroxydecanoyl-[acyl-carrier protein] ⇌ NADPH + H+ + 3-oxodecanoyl-acp  (cytosol)
   Genes: KFLA_RS31515 and KFLA_RS22480 and KFLA_RS09820 and KFLA_RS12565 and KFLA_RS17655 and KFLA_RS16525 and KFLA_RS10955 and KFLA_RS13615 and KFLA_RS18475 and KFLA_RS22975 and KFLA_RS32720 and KFLA_RS15755 and KFLA_RS27745 and KFLA_RS34150 and KFLA_RS17335 and KFLA_RS34395 and KFLA_RS01465 and KFLA_RS13975 and KFLA_RS33875 and KFLA_RS09815 and KFLA_RS29060 and KFLA_RS05325 and KFLA_RS08905 and KFLA_RS01145 and KFLA_RS27480 and KFLA_RS02150 and KFLA_RS11010 and KFLA_RS12010 and KFLA_RS16865 and KFLA_RS03405 and KFLA_RS10135 and KFLA_RS20335
   KEGG R04534

20. biotin-carboxyl-carrier-protein:carbon-dioxide ligase (ADP-forming) (rxn06672_c0), EC 6.3.4.14
   ATP + H2CO3 + Holo-[carboxylase] ⇌ ADP + Phosphate + H+ + Carboxybiotin-carboxyl-carrier protein  (cytosol)
   Genes: KFLA_RS06940
   KEGG R04385

21. Dodecanoyl-[acyl-carrier protein]:malonyl-CoA C-acyltransferase(decarboxylating, oxoacyl- and enoyl-reducing) (rxn05324_c0), EC 1.3.1.9, 2.3.1.86
   NADH + 2 H+ + (2E)-Dodecenoyl-[acp] → NAD + Dodecanoyl-ACP  (cytosol)
   Genes: KFLA_RS18440
   KEGG R04724

22. Tetradecanoyl-[acyl-carrier protein]:malonyl-CoA C-acyltransferase(decarboxylating, oxoacyl- and enoyl-reducing and thioester-hydrolysing) (rxn05351_c0), EC 1.3.1.10, 2.3.1.85
   NADPH + 2 H+ + (2E)-Tetradecenoyl-[acp] → NADP + Myristoyl-ACP  (cytosol)
   Genes: KFLA_RS28135 and KFLA_RS26040
   KEGG R04967

23. Decanoyl-[acyl-carrier protein]:malonyl-CoA C-acyltransferase(decarboxylating, oxoacyl- and enoyl-reducing) (rxn05327_c0), EC 1.3.1.9, 2.3.1.86
   NADH + 2 H+ + (2E)-Decenoyl-[acp] → NAD + Decanoyl-ACP  (cytosol)
   Genes: KFLA_RS18440
   KEGG R04961

24. Decanoyl-[acyl-carrier protein]:malonyl-CoA C-acyltransferase(decarboxylating, oxoacyl- and enoyl-reducing and thioester-hydrolysing) (rxn05356_c0), EC 1.3.1.10, 2.3.1.85
   NADPH + 2 H+ + (2E)-Decenoyl-[acp] → NADP + Decanoyl-ACP  (cytosol)
   Genes: KFLA_RS28135 and KFLA_RS26040
   KEGG R04962

25. Butyryl-[acyl-carrier protein]:malonyl-CoA C-acyltransferase(decarboxylating, oxoacyl- and enoyl-reducing) (rxn05322_c0), EC 1.3.1.9, 2.3.1.86
   NADH + 2 H+ + But-2-enoyl-[acyl-carrier protein] → NAD + Butyryl-ACP  (cytosol)
   Genes: KFLA_RS18440
   KEGG R04429

26. rxn07579 (rxn07579_c0), EC 1.3.1.-, 1.3.1.9
   NADH + H+ + (2E)-Octadecenoyl-[acp] ⇌ NAD + Stearoyl-[acyl-carrier protein]  (cytosol)
   Genes: KFLA_RS18440
   KEGG R07765

27. fatty-acid--CoA ligase (hexadecenoate), peroxisomal (rxn09450_c0)
   ATP + CoA + hexadecenoate → PPi + AMP + Hexadecenoyl-CoA  (cytosol)
   Genes: KFLA_RS20500 and KFLA_RS11875 and KFLA_RS18095 and KFLA_RS20565 and KFLA_RS30050 and KFLA_RS35775 and KFLA_RS34060 and KFLA_RS02595 and KFLA_RS20430 and KFLA_RS13940 and KFLA_RS30145 and KFLA_RS31690 and KFLA_RS30115

28. Hexanoyl-[acyl-carrier protein]:oxoacyl- and enoyl-reducing and thioester-hydrolysing) (rxn05357_c0), EC 1.3.1.10, 1.3.1.39, 2.3.1.85
   NADPH + H+ + (2E)-Hexenoyl-[acp] → NADP + Hexanoyl-ACP  (cytosol)
   Genes: KFLA_RS28135 and KFLA_RS26040
   KEGG R04956

29. Octanoyl-[acyl-carrier protein]:malonyl-CoA C-acyltransferase(decarboxylating, oxoacyl- and enoyl-reducing) (rxn05325_c0), EC 1.3.1.9, 2.3.1.86
   NADH + H+ + (2E)-Octenoyl-[acp] → NAD + Octanoyl-ACP  (cytosol)
   Genes: KFLA_RS18440
   KEGG R04958

30. Palmitate:CoA ligase (AMP-forming) (rxn00947_c0), EC 6.2.1.3
   ATP + CoA + Palmitate → PPi + AMP + H+ + Palmitoyl-CoA  (cytosol)
   Genes: KFLA_RS20500 and KFLA_RS11875 and KFLA_RS18095 and KFLA_RS20565 and KFLA_RS34060 and KFLA_RS30050 and KFLA_RS13940 and KFLA_RS02595 and KFLA_RS20430 and KFLA_RS35775 and KFLA_RS30145 and KFLA_RS31690 and KFLA_RS30115
   KEGG R01280

31. Hexadecanoyl-[acyl-carrier protein:malonyl-CoA C-acyltransferase(decarboxylating, oxoacyl- and enoyl-reducing and thioester-hydrolysing) (rxn05354_c0), EC 1.3.1.10, 2.3.1.85
   NADPH + H+ + (2E)-Hexadecenoyl-[acp] → NADP + hexadecanoyl-acp  (cytosol)
   Genes: KFLA_RS28135 and KFLA_RS26040
   KEGG R04970

32. Acetyl-CoA:carbon-dioxide ligase (ADP-forming) (rxn00533_c0), EC 6.4.1.2
   ATP + Acetyl-CoA + H2CO3 ⇌ ADP + Phosphate + H+ + Malonyl-CoA  (cytosol)
   Genes: KFLA_RS27190
   KEGG R00742

33. Dodecanoyl-[acyl-carrier protein]: malonyl-CoA C-acyltransferase(decarboxylating, oxoacyl- and enoyl-reducing and thioester-hydrolysing) (rxn05355_c0), EC 1.3.1.10, 1.3.1.39, 2.3.1.85
   NADPH + 2 H+ + (2E)-Dodecenoyl-[acp] → NADP + Dodecanoyl-ACP  (cytosol)
   Genes: KFLA_RS28135 and KFLA_RS26040
   KEGG R04725

34. Hexadecanoyl-[acyl-carrier protein]:malonyl-CoA C-acyltransferase(decarboxylating, oxoacyl- and enoyl-reducing) (rxn05328_c0), EC 1.3.1.9, 2.3.1.86
   NADH + H+ + (2E)-Hexadecenoyl-[acp] → NAD + hexadecanoyl-acp  (cytosol)
   Genes: KFLA_RS18440
   KEGG R04969

35. Tetradecanoyl-[acyl-carrier protein]:malonyl-CoA C-acyltransferase(decarboxylating, oxoacyl- and enoyl-reducing) (rxn05323_c0), EC 1.3.1.9, 2.3.1.86
   NADH + 2 H+ + (2E)-Tetradecenoyl-[acp] → NAD + Myristoyl-ACP  (cytosol)
   Genes: KFLA_RS18440
   KEGG R04966

36. Octanoyl-[acyl-carrier protein]:malonyl-CoA C-acyltransferase(decarboxylating, oxoacyl- and enoyl-reducing and thioester-hydrolysing) (rxn05352_c0), EC 1.3.1.10, 1.3.1.39, 2.3.1.85
   NADPH + H+ + (2E)-Octenoyl-[acp] → NADP + Octanoyl-ACP  (cytosol)
   Genes: KFLA_RS28135 and KFLA_RS26040
   KEGG R04959

37. Hexanoyl-[acyl-carrier protein]:malonyl-CoA C-acyltransferase(decarboxylating, oxoacyl- and enoyl-reducing) (rxn05326_c0), EC 1.3.1.9, 2.3.1.86
   NADH + H+ + (2E)-Hexenoyl-[acp] → NAD + Hexanoyl-ACP  (cytosol)
   Genes: KFLA_RS18440
   KEGG R04955

Genes: KFLA_RS28135, KFLA_RS26040, KFLA_RS30125, KFLA_RS30110, KFLA_RS12695, KFLA_RS12685, KFLA_RS31915, KFLA_RS06940, KFLA_RS18440, KFLA_RS35525, KFLA_RS12700, KFLA_RS31515, KFLA_RS22480, KFLA_RS09820, KFLA_RS12565, KFLA_RS17655, KFLA_RS16525, KFLA_RS10955, KFLA_RS13615, KFLA_RS18475, KFLA_RS22975, KFLA_RS32720, KFLA_RS15755, KFLA_RS27745, KFLA_RS34150, KFLA_RS34395, KFLA_RS17335, KFLA_RS01465, KFLA_RS13975, KFLA_RS33875, KFLA_RS09815, KFLA_RS29060, KFLA_RS05325, KFLA_RS08905, KFLA_RS01145, KFLA_RS27480, KFLA_RS02150, KFLA_RS11010, KFLA_RS12010, KFLA_RS16865, KFLA_RS03405, KFLA_RS10135, KFLA_RS20335, KFLA_RS20500, KFLA_RS11875, KFLA_RS18095, KFLA_RS20565, KFLA_RS30050, KFLA_RS35775, KFLA_RS34060, KFLA_RS02595, KFLA_RS20430, KFLA_RS13940, KFLA_RS30145, KFLA_RS31690, KFLA_RS30115, KFLA_RS27190